One subsystem of AGORA2 Staphylococcus aureus D30, a genome-scale metabolic model of Staphylococcus aureus D30, version 2.01: 33 reactions and 32 genes.

- Water + Salicin 6-phosphate → 2-(Hydroxymethyl)phenol + D-Glucose 6-phosphate in the cytosol. 6-phospho-beta-glucosidase (EC 3.2.1.86), encoded by SAD30_RS06740. MetaNetX MNXR68225.
- D-Glucose 6-phosphate ⇌ beta-D-glucose 6-phosphate in the cytosol. alpha-D-Glucose 6-phosphate ketol-isomerase (EC 5.3.1.9), encoded by SAD30_RS11275. MetaNetX MNXR69084.
- beta-D-glucose 6-phosphate ⇌ D-Fructose 6-phosphate in the cytosol. beta-D-Glucose 6-phosphate ketol-isomerase (EC 5.3.1.9), encoded by SAD30_RS11275. MetaNetX MNXR82946.
- ATP + D-Fructose 6-phosphate → ADP + D-Fructose 1,6-bisphosphate + proton in the cytosol. Phosphofructokinase (EC 2.7.1.11), encoded by 455227.3.1075_22.peg. MetaNetX MNXR102507.
- D-Fructose 1,6-bisphosphate ⇌ Dihydroxyacetone phosphate + Glyceraldehyde 3-phosphate in the cytosol. Fructose-Bisphosphate Aldolase (EC 4.1.2.13), encoded by 455227.3.1218_4.peg or 455227.3.1254_5.peg. Rhea 14732; KEGG R01068; MetaNetX MNXR99459.
- Dihydroxyacetone phosphate ⇌ Glyceraldehyde 3-phosphate in the cytosol. Triose-Phosphate Isomerase (EC 5.3.1.1), encoded by 455227.3.2142_45.peg. KEGG R01015; MetaNetX MNXR104918.
- Glyceraldehyde 3-phosphate + Nicotinamide adenine dinucleotide + hydrogenphosphate ⇌ 3-Phospho-D-glyceroyl phosphate + proton + Nicotinamide adenine dinucleotide - reduced in the cytosol. Glyceraldehyde-3-Phosphate Dehydrogenase (EC 1.2.1.12, 1.2.1.59), no gene assigned. Rhea 10303; KEGG R01061; MetaNetX MNXR100040.
- 3-Phospho-D-glyceroyl phosphate + Water → 3-Phospho-D-glycerate + proton + hydrogenphosphate in the cytosol. Acylphosphatase (EC 3.6.1.7), encoded by SAD30_RS16130. KEGG R01515; MetaNetX MNXR95410.
- 3-Phospho-D-glycerate + ATP ⇌ 3-Phospho-D-glyceroyl phosphate + ADP in the cytosol. Phosphoglycerate Kinase (EC 2.7.2.3), encoded by 455227.3.2141_30.peg. Rhea 14804; KEGG R01512; MetaNetX MNXR102538.
- Glyceraldehyde 3-phosphate + Nicotinamide adenine dinucleotide phosphate + hydrogenphosphate ⇌ 3-Phospho-D-glyceroyl phosphate + proton + Nicotinamide adenine dinucleotide phosphate - reduced in the cytosol. D-Glyceraldehyde-3-phosphate:NADP+ oxidoreductase(phosphorylating) (EC 1.2.1.13, 1.2.1.59), encoded by 455227.3.2064_12.peg. MetaNetX MNXR50925.
- D-Glycerate 2-phosphate ⇌ 3-Phospho-D-glycerate in the cytosol. Phosphoglycerate Mutase (EC 5.4.2.1, 5.4.2.11, 5.4.2.12), encoded by 455227.3.2143_34.peg or 455227.3.793_33.peg. Rhea 15904; KEGG R01518; MetaNetX MNXR102547.
- D-Fructose 1,6-bisphosphate + Water → D-Fructose 6-phosphate + hydrogenphosphate in the cytosol. Fructose-Bisphosphatase (EC 3.1.3.11), encoded by 455227.3.2279_9.peg. MetaNetX MNXR99465.
- D-Glucose 6-phosphate ⇌ D-Fructose 6-phosphate in the cytosol. Glucose-6-Phosphate Isomerase (EC 5.3.1.9), encoded by 455227.3.1320_27.peg. MetaNetX MNXR102535.
- D-Glucose 1-phosphate ⇌ D-Glucose 6-phosphate in the cytosol. Phosphoglucomutase (EC 5.4.2.2, 5.4.2.5, 5.4.2.8), no gene assigned. KEGG R08639; MetaNetX MNXR102548.
- Water + Salicin 6-phosphate → 2-(Hydroxymethyl)phenol + beta-D-glucose 6-phosphate in the cytosol. Salicin 6 phosphate glucohydrolase (EC 3.2.1.86), encoded by SAD30_RS06740. MetaNetX MNXR54928.
- Arbutin 6-phosphate + Water → D-Glucose 6-phosphate + Hydroquinone in the cytosol. Arbutin 6-phosphate glucohydrolase (EC 3.2.1.86), encoded by SAD30_RS06740. MetaNetX MNXR80352.
- Arbutin 6-phosphate + Water → beta-D-glucose 6-phosphate + Hydroquinone in the cytosol. Arbutin 6-phosphate glucohydrolase (EC 3.2.1.86), encoded by SAD30_RS06740. MetaNetX MNXR79708.
- Ethanol + Nicotinamide adenine dinucleotide ⇌ Acetaldehyde + proton + Nicotinamide adenine dinucleotide - reduced in the cytosol. alcohol dehydrogenase (ethanol) (EC 1.1.1.1, 1.1.1.71), encoded by SAD30_RS13130 or SAD30_RS06225. Rhea 25293; KEGG R00754; MetaNetX MNXR95725.
- Acetaldehyde + Water + Nicotinamide adenine dinucleotide → Acetate + 2 proton + Nicotinamide adenine dinucleotide - reduced in the cytosol. Aldehyde Dehydrogenase (Acetaldehyde, NAD) (EC 1.2.1.3, 1.2.1.5), encoded by SAD30_RS14330 or SAD30_RS10955. Rhea 25297; KEGG R00710; MetaNetX MNXR95749.
- Acetate + ATP + Coenzyme A → Acetyl-CoA + AMP + Diphosphate in the cytosol. Acetyl Coenzyme A Synthetase (EC 6.2.1.1), encoded by SAD30_RS09970. Rhea 23179; KEGG R00235; MetaNetX MNXR95413.
- S-Acetyldihydrolipoamide + Coenzyme A ⇌ Acetyl-CoA + dihydrolipoamide in the cytosol. pyruvate dehydrogenase (dihydrolipoamide) reversible (EC 2.3.1.12), encoded by SAD30_RS08290. MetaNetX MNXR55828.
- dihydrolipoamide + Nicotinamide adenine dinucleotide → proton + lipoamide + Nicotinamide adenine dinucleotide - reduced in the cytosol. pyruvate dehydrogenase (dihydrolipoamide dehydrogenase) (EC 1.8.1.4), encoded by SAD30_RS10295 or SAD30_RS08295 or SAD30_RS13070. MetaNetX MNXR55548.
- Acetaldehyde + Thiamine diphosphate ⇌ Hydroxy ethyl Thiamin diphosphate in the cytosol. Thiamin diphosphate carboxylase, encoded by SAD30_RS06400. MetaNetX MNXR73687.
- D-Glyceraldehyde + Water + Nicotinamide adenine dinucleotide → D-glycerate + 2 proton + Nicotinamide adenine dinucleotide - reduced in the cytosol. aldehyde dehydrogenase D glyceraldehyde NAD, encoded by SAD30_RS14330 or SAD30_RS10955.
- 6-Phospho-beta-D-glucosyl-(1,4)-D-glucose + Water → D-Glucose 6-phosphate + D-glucose in the cytosol. 6-phospho-beta-glucosidase (EC 3.2.1.86), encoded by SAD30_RS06740. MetaNetX MNXR93692.
- beta D-glucose ⇌ D-glucose in the cytosol. aldose 1-epimerase (glucose), reversible (EC 5.1.3.3), encoded by SAD30_RS13570. MetaNetX MNXR93728.
- ATP + D-glucose → ADP + D-Glucose 6-phosphate + proton in the cytosol. Hexokinase (D-Glucose:ATP) (EC 2.7.1.1, 2.7.1.2), encoded by SAD30_RS10395. Rhea 17828; KEGG R00299; MetaNetX MNXR100612.
- D-Glycerate 2-phosphate ⇌ Water + Phosphoenolpyruvate in the cytosol. Enolase (EC 4.2.1.11), encoded by 455227.3.2144_3.peg. Rhea 10167; KEGG R00658; MetaNetX MNXR97932.
- ADP + proton + Phosphoenolpyruvate → ATP + Pyruvate in the cytosol. Pyruvate Kinase (EC 2.7.1.40), encoded by 455227.3.1076_36.peg. Rhea 18160; KEGG R00200; MetaNetX MNXR103371.
- L-lactate + Nicotinamide adenine dinucleotide ⇌ proton + Nicotinamide adenine dinucleotide - reduced + Pyruvate in the cytosol. L-Lactate Dehydrogenase (EC 1.1.1.27), encoded by SAD30_RS10745 or SAD30_RS06635. Rhea 23447; KEGG R00703; MetaNetX MNXR101040.
- ATP + D-Fructose 1-phosphate → ADP + D-Fructose 1,6-bisphosphate + proton in the cytosol. fructose-1-phosphate kinase (EC 2.7.1.56), encoded by SAD30_RS06885 and SAD30_RS07315. MetaNetX MNXR2301.
- ATP + beta D-glucose → ADP + beta-D-glucose 6-phosphate + proton in the cytosol. ATPD-glucose 6-phosphotransferase (EC 2.7.1.1), encoded by SAD30_RS10395. MetaNetX MNXR5673.
- ATP + D-Tagatose 6-phosphate → ADP + proton + D-Tagatose 1,6-biphosphate in the cytosol. Phosphofructokinase (EC 2.7.1.11), encoded by (SAD30_RS07315 and SAD30_RS06885) or SAD30_RS10150. MetaNetX MNXR4173.

Genes: SAD30_RS06740, SAD30_RS09970, SAD30_RS16130, SAD30_RS13130, SAD30_RS06225, SAD30_RS14330, SAD30_RS10955, 455227.3.2144_3.peg, 455227.3.1218_4.peg, 455227.3.1254_5.peg, 455227.3.2279_9.peg, SAD30_RS06885, SAD30_RS07315, SAD30_RS11275, SAD30_RS13570, 455227.3.2064_12.peg, SAD30_RS10395, SAD30_RS10745, SAD30_RS06635, SAD30_RS08290, SAD30_RS10295, SAD30_RS08295, SAD30_RS13070, 455227.3.1075_22.peg, SAD30_RS10150, 455227.3.1320_27.peg, 455227.3.2141_30.peg, 455227.3.2143_34.peg, 455227.3.793_33.peg, 455227.3.1076_36.peg, SAD30_RS06400, 455227.3.2142_45.peg

Subsystem: Glycolysis/gluconeogenesis